# De Novo Triacylglycerol Biosynthesis TG(15:0/14:0/24:1(15Z)) (SMP0151431)

Organism: Bos taurus
Category: Metabolite Pathway / Metabolic
Propagated by homology from SMP0016936

## Reactions among these elements
1. Dihydroxyacetone phosphate + NADH => Glycerol 3-phosphate + NAD; catalysed by Glycerol-3-phosphate dehydrogenase [NAD(+)], cytoplasmic (GPD1)
2. Pentadecanoyl-CoA + Glycerol 3-phosphate => Coenzyme A + LysoPA(15:0/0:0); catalysed by Glycerol-3-phosphate acyltransferase (GNPAT), glycerol-3-phosphate acyltransferase
3. LysoPA(15:0/0:0) + Tetradecanoyl-CoA  => Coenzyme A + PA(15:0/14:0); catalysed by 1-Acyl-sn-glycerol-3-phosphate acyltransferase
4. PA(15:0/14:0) + Water => DG(15:0/14:0/0:0) + Phosphate; catalysed by Phosphatidate phosphatase
5. DG(15:0/14:0/0:0) + Nervonoyl-CoA => TG(15:0/14:0/24:1(15Z)) + Coenzyme A; catalysed by Diacylglycerol O-acyltransferase

## Proteins
Glycerol-3-phosphate dehydrogenase [NAD(+)], cytoplasmic (GPD1, Q5EA88)

## Metabolites
Coenzyme A; DG(15:0/14:0/0:0); Dihydroxyacetone phosphate; Glycerol 3-phosphate; Hydrogen Ion; LysoPA(15:0/0:0); NAD; NADH; Nervonoyl-CoA; PA(15:0/14:0); Pentadecanoyl-CoA; Phosphate; Tetradecanoyl-CoA ; TG(15:0/14:0/24:1(15Z)); Water

## Description
A triglyceride (TG, triacylglycerol, TAG, or triacylglyceride) is an ester derived from glycerol and three fatty acids. Triglycerides are the main constituents of body fat in humans and other animals, as well as vegetable fat. They are also present in the blood to enable the bidirectional transference of adipose fat and blood glucose from the liver, and are a major component of human skin oils. (Wikipedia) De novo biosynthesis of triglycerides is also known as the phosphatidic acid pathway, and it is mainly associated with the liver and adipose tissue. All membrane-localized enzymes are coloured dark green in the image. First, dihydroxyacetone phosphate (or glycerone phosphate) from glycolysis is used by the cytosolic enzyme glycerol-3-phosphate dehydrogenase [NAD(+)] to synthesize sn-glycerol 3-phosphate. Second, the mitochondrial outer membrane enzyme glycerol-3-phosphate acyltransferase esterifies an acyl-group to the sn-1 position of sn-glycerol 3-phosphate to form 1-acyl-sn-glycerol 3-phosphate (lysophosphatidic acid or LPA). The next three steps are localized to the endoplasmic reticulum membrane. The enzyme 1-acyl-sn-glycerol-3-phosphate acyltransferase converts LPA into phosphatidic acid (1,2-diacyl-sn-glycerol 3-phosphate) by esterifying an acyl-group to the sn-2 position of the glycerol backbone. Next, magnesium-dependent phosphatidate phosphatase catalyzes the conversion of phosphatidic acid into diacylglycerol. Last, the enzyme diacylglycerol O-acyltransferase synthesizes triacylglycerol from diacylglycerol and a fatty acyl-CoA.

## References
PMID 16305752, PMID 16276094, PMID 11860120, PMID 19393038, PMID 11827942, PMID 12077321